One subsystem of genome-scale metabolic model for Pseudomonas aeruginosa PAO1 (medeirosfilho1/Integration-paeruginosa), a genome-scale metabolic model of Pseudomonas aeruginosa PAO1: 1187 reactions and 49 genes (part 2 of 26).

55. B-D-glucosyltransferase||modified Lipid A|GlcNI-C2-C12:0-secondary-C12:0|GlcNI-C3-C10:0|GlcNII-C2prime-C12:0|GlcNII-C3prime-C10:0|no AraN
   UDP-glucose + Pseudomonas aeruginosa KDO2-lipidA||modified Lipid A|GlcNI-C2-C12:0-secondary-C12:0|GlcNI-C3-C10:0|GlcNII-C2prime-C12:0|GlcNII-C3prime-C10:0|no AraN -> UDP + Pseudomonas aeruginosa LPS - glycoform2||modified Lipid A|GlcNI-C2-C12:0-secondary-C12:0|GlcNI-C3-C10:0|GlcNII-C2prime-C12:0|GlcNII-C3prime-C10:0|no AraN  (cytosol)
   Genes: PA5004
   Note: PROTEIN_ASSOCIATION: WapH
PROTEIN_CLASS: null
SOURCE: Curation
DGR: null
DGR_ERROR: null
KEGG: null
METACYC: null
BIGG: null
IMO1056: null
KEGG_PATHWAY: null
METACYC_PATHWAY: null
MODELSEED_PATHWAY: null
REFERENCES: null

56. Pseudomonas LPS alaninetransferase||modified Lipid A|GlcNI-C2-C12:0-secondary-C12:0|GlcNI-C3-C10:0|GlcNII-C2prime-C12:0|GlcNII-C3prime-C10:0|no AraN
   L-Alanyl-tRNA + Pseudomonas aeruginosa LPS - glycoform2||modified Lipid A|GlcNI-C2-C12:0-secondary-C12:0|GlcNI-C3-C10:0|GlcNII-C2prime-C12:0|GlcNII-C3prime-C10:0|no AraN -> tRNA(Ala) + Pseudomonas aeruginosa LPS core precursor 2 + KDO2-lipidA||modified Lipid A|GlcNI-C2-C12:0-secondary-C12:0|GlcNI-C3-C10:0|GlcNII-C2prime-C12:0|GlcNII-C3prime-C10:0|no AraN  (cytosol)
   Genes: null
   Note: PROTEIN_ASSOCIATION: null
PROTEIN_CLASS: null
SOURCE: Curation
DGR: null
DGR_ERROR: null
KEGG: null
METACYC: null
BIGG: null
IMO1056: null
KEGG_PATHWAY: null
METACYC_PATHWAY: null
MODELSEED_PATHWAY: null
REFERENCES: null

57. Pseudomonas LPS beta-D-glucose 1,3-transferase||modified Lipid A|GlcNI-C2-C12:0-secondary-C12:0|GlcNI-C3-C10:0|GlcNII-C2prime-C12:0|GlcNII-C3prime-C10:0|no AraN
   UDP-glucose + Pseudomonas aeruginosa LPS core precursor 2 + KDO2-lipidA||modified Lipid A|GlcNI-C2-C12:0-secondary-C12:0|GlcNI-C3-C10:0|GlcNII-C2prime-C12:0|GlcNII-C3prime-C10:0|no AraN -> UDP + Pseudomonas aeruginosa KDO-lipidA||modified Lipid A|GlcNI-C2-C12:0-secondary-C12:0|GlcNI-C3-C10:0|GlcNII-C2prime-C12:0|GlcNII-C3prime-C10:0|no AraN  (cytosol)
   Genes: null
   Note: PROTEIN_ASSOCIATION: null
PROTEIN_CLASS: null
SOURCE: Curation
DGR: null
DGR_ERROR: null
KEGG: null
METACYC: null
BIGG: null
IMO1056: null
KEGG_PATHWAY: null
METACYC_PATHWAY: null
MODELSEED_PATHWAY: null
REFERENCES: null

58. Pseudomonas LPS glucose 1,6-transferase||modified Lipid A|GlcNI-C2-C12:0-secondary-C12:0|GlcNI-C3-C10:0|GlcNII-C2prime-C12:0|GlcNII-C3prime-C10:0|no AraN
   UDP-glucose + Pseudomonas aeruginosa KDO-lipidA||modified Lipid A|GlcNI-C2-C12:0-secondary-C12:0|GlcNI-C3-C10:0|GlcNII-C2prime-C12:0|GlcNII-C3prime-C10:0|no AraN -> UDP + Pseudomonas aeruginosa LPS core precursor 3 + KDO2-lipidA||modified Lipid A|GlcNI-C2-C12:0-secondary-C12:0|GlcNI-C3-C10:0|GlcNII-C2prime-C12:0|GlcNII-C3prime-C10:0|no AraN  (cytosol)
   Genes: null
   Note: PROTEIN_ASSOCIATION: null
PROTEIN_CLASS: null
SOURCE: Curation
DGR: null
DGR_ERROR: null
KEGG: null
METACYC: null
BIGG: null
IMO1056: null
KEGG_PATHWAY: null
METACYC_PATHWAY: null
MODELSEED_PATHWAY: null
REFERENCES: null

59. Pseudomonasaerugionosa LPS L-Rhamnose 1,3-transferase||modified Lipid A|GlcNI-C2-C12:0-secondary-C12:0|GlcNI-C3-C10:0|GlcNII-C2prime-C12:0|GlcNII-C3prime-C10:0|no AraN
   dTDP-4-oxo-L-rhamnose + Pseudomonas aeruginosa LPS core precursor 3 + KDO2-lipidA||modified Lipid A|GlcNI-C2-C12:0-secondary-C12:0|GlcNI-C3-C10:0|GlcNII-C2prime-C12:0|GlcNII-C3prime-C10:0|no AraN -> H+ + dTDP + Pseudomonas aeruginosa LPS core precursor 5 + KDO2-lipidA||modified Lipid A|GlcNI-C2-C12:0-secondary-C12:0|GlcNI-C3-C10:0|GlcNII-C2prime-C12:0|GlcNII-C3prime-C10:0|no AraN  (cytosol)
   Genes: wapR [PA5000]
   Note: PROTEIN_ASSOCIATION: WapR
PROTEIN_CLASS: 2.4.1.-
SOURCE: Curation
DGR: null
DGR_ERROR: null
KEGG: null
METACYC: null
BIGG: null
IMO1056: null
KEGG_PATHWAY: null
METACYC_PATHWAY: null
MODELSEED_PATHWAY: null
REFERENCES: null

60. Pseudomonasaerugionosa LPS L-Rhamnose 1,6-transferase||modified Lipid A|GlcNI-C2-C12:0-secondary-C12:0|GlcNI-C3-C10:0|GlcNII-C2prime-C12:0|GlcNII-C3prime-C10:0|no AraN
   dTDP-4-oxo-L-rhamnose + Pseudomonas aeruginosa LPS core precursor 3 + KDO2-lipidA||modified Lipid A|GlcNI-C2-C12:0-secondary-C12:0|GlcNI-C3-C10:0|GlcNII-C2prime-C12:0|GlcNII-C3prime-C10:0|no AraN -> H+ + dTDP + Pseudomonas aeruginosa LPS core precursor 6 + KDO2-lipidA||modified Lipid A|GlcNI-C2-C12:0-secondary-C12:0|GlcNI-C3-C10:0|GlcNII-C2prime-C12:0|GlcNII-C3prime-C10:0|no AraN  (cytosol)
   Genes: migA [PA0705]
   Note: PROTEIN_ASSOCIATION: MigA
PROTEIN_CLASS: 2.4.1.-
SOURCE: Curation
DGR: null
DGR_ERROR: null
KEGG: null
METACYC: null
BIGG: null
IMO1056: null
KEGG_PATHWAY: null
METACYC_PATHWAY: null
MODELSEED_PATHWAY: null
REFERENCES: null

61. Heptosyltransferase I||modified Lipid A|GlcNI-C2-C12:0-secondary-C12:0|GlcNI-C3-C10:0|GlcNII-C2prime-C12:0|GlcNII-C3prime-C10:0|no AraN
   ADP-L-glycero-D-manno-heptose + Pseudomonas aeruginosa LPS core precursor 1 + KDO2-lipidA||modified Lipid A|GlcNI-C2-C12:0-secondary-C12:0|GlcNI-C3-C10:0|GlcNII-C2prime-C12:0|GlcNII-C3prime-C10:0|no AraN -> ADP + Pseudomonas aeruginosa LPS - glycoform1||modified Lipid A|GlcNI-C2-C12:0-secondary-C12:0|GlcNI-C3-C10:0|GlcNII-C2prime-C12:0|GlcNII-C3prime-C10:0|no AraN  (cytosol)
   Genes: waaC [PA5011]
   Note: PROTEIN_ASSOCIATION: WaaC
PROTEIN_CLASS: 2.4.-.-
SOURCE: Curation
DGR: null
DGR_ERROR: null
KEGG: null
METACYC: null
BIGG: null
IMO1056: null
KEGG_PATHWAY: null
METACYC_PATHWAY: null
MODELSEED_PATHWAY: null
REFERENCES: null

62. Heptosyltransferase II||modified Lipid A|GlcNI-C2-C12:0-secondary-C12:0|GlcNI-C3-C10:0|GlcNII-C2prime-C12:0-secondary-C12:0|GlcNII-C3prime-C10:0|no AraN
   ADP-L-glycero-D-manno-heptose + Pseudomonas aeruginosa LPS - glycoform1||modified Lipid A|GlcNI-C2-C12:0-secondary-C12:0|GlcNI-C3-C10:0|GlcNII-C2prime-C12:0-secondary-C12:0|GlcNII-C3prime-C10:0|no AraN -> ADP + Pseudomonas aeruginosa LPS core precursor 8 + KDO2-lipidA||modified Lipid A|GlcNI-C2-C12:0-secondary-C12:0|GlcNI-C3-C10:0|GlcNII-C2prime-C12:0-secondary-C12:0|GlcNII-C3prime-C10:0|no AraN  (cytosol)
   Genes: waaF [PA5012]
   Note: PROTEIN_ASSOCIATION: WaaF
PROTEIN_CLASS: 2.4.-.-
SOURCE: Curation
DGR: null
DGR_ERROR: null
KEGG: null
METACYC: null
BIGG: null
IMO1056: null
KEGG_PATHWAY: null
METACYC_PATHWAY: null
MODELSEED_PATHWAY: null
REFERENCES: null

63. Pseudomonas LPS carbamoyltransferase||modified Lipid A|GlcNI-C2-C12:0-secondary-C12:0|GlcNI-C3-C10:0|GlcNII-C2prime-C12:0-secondary-C12:0|GlcNII-C3prime-C10:0|no AraN
   Carbamoylphosphate + Pseudomonas aeruginosa LPS core precursor 8 + KDO2-lipidA||modified Lipid A|GlcNI-C2-C12:0-secondary-C12:0|GlcNI-C3-C10:0|GlcNII-C2prime-C12:0-secondary-C12:0|GlcNII-C3prime-C10:0|no AraN -> Phosphate + Pseudomonas aeruginosa LPS core precursor 4 + KDO2-lipidA||modified Lipid A|GlcNI-C2-C12:0-secondary-C12:0|GlcNI-C3-C10:0|GlcNII-C2prime-C12:0-secondary-C12:0|GlcNII-C3prime-C10:0|no AraN  (cytosol)
   Genes: PA5005
   Note: PROTEIN_ASSOCIATION: WapO
PROTEIN_CLASS: 2.1.3.-
SOURCE: Curation
DGR: null
DGR_ERROR: null
KEGG: null
METACYC: null
BIGG: null
IMO1056: null
KEGG_PATHWAY: null
METACYC_PATHWAY: null
MODELSEED_PATHWAY: null
REFERENCES: null

64. Pseudomonas LPS carbamoylkinase||modified Lipid A|GlcNI-C2-C12:0-secondary-C12:0|GlcNI-C3-C10:0|GlcNII-C2prime-C12:0-secondary-C12:0|GlcNII-C3prime-C10:0|no AraN
   3 ATP + Pseudomonas aeruginosa LPS core precursor 4 + KDO2-lipidA||modified Lipid A|GlcNI-C2-C12:0-secondary-C12:0|GlcNI-C3-C10:0|GlcNII-C2prime-C12:0-secondary-C12:0|GlcNII-C3prime-C10:0|no AraN -> 3 ADP + 3 H+ + Pseudomonas aeruginosa LPS core precursor 9 + KDO2-lipidA||modified Lipid A|GlcNI-C2-C12:0-secondary-C12:0|GlcNI-C3-C10:0|GlcNII-C2prime-C12:0-secondary-C12:0|GlcNII-C3prime-C10:0|no AraN  (cytosol)
   Genes: (PA5008) or (waaP [PA5009])
   Note: PROTEIN_ASSOCIATION: WaaG
PROTEIN_CLASS: 2.7.1.-
SOURCE: Curation
DGR: null
DGR_ERROR: null
KEGG: null
METACYC: null
BIGG: null
IMO1056: null
KEGG_PATHWAY: null
METACYC_PATHWAY: null
MODELSEED_PATHWAY: null
REFERENCES: null

65. Pseudomonas LPS galactosetransferase||modified Lipid A|GlcNI-C2-C12:0-secondary-C12:0|GlcNI-C3-C10:0|GlcNII-C2prime-C12:0-secondary-C12:0|GlcNII-C3prime-C10:0|no AraN
   UDP-galactose + Pseudomonas aeruginosa LPS core precursor 9 + KDO2-lipidA||modified Lipid A|GlcNI-C2-C12:0-secondary-C12:0|GlcNI-C3-C10:0|GlcNII-C2prime-C12:0-secondary-C12:0|GlcNII-C3prime-C10:0|no AraN -> UDP + Pseudomonas aeruginosa KDO2-lipidA||modified Lipid A|GlcNI-C2-C12:0-secondary-C12:0|GlcNI-C3-C10:0|GlcNII-C2prime-C12:0-secondary-C12:0|GlcNII-C3prime-C10:0|no AraN  (cytosol)
   Genes: waaG [PA5010]
   Note: PROTEIN_ASSOCIATION: WaaG
PROTEIN_CLASS: 2.4.1.-
SOURCE: Curation
DGR: null
DGR_ERROR: null
KEGG: null
METACYC: null
BIGG: null
IMO1056: null
KEGG_PATHWAY: null
METACYC_PATHWAY: null
MODELSEED_PATHWAY: null
REFERENCES: null

66. B-D-glucosyltransferase||modified Lipid A|GlcNI-C2-C12:0-secondary-C12:0|GlcNI-C3-C10:0|GlcNII-C2prime-C12:0-secondary-C12:0|GlcNII-C3prime-C10:0|no AraN
   UDP-glucose + Pseudomonas aeruginosa KDO2-lipidA||modified Lipid A|GlcNI-C2-C12:0-secondary-C12:0|GlcNI-C3-C10:0|GlcNII-C2prime-C12:0-secondary-C12:0|GlcNII-C3prime-C10:0|no AraN -> UDP + Pseudomonas aeruginosa LPS - glycoform2||modified Lipid A|GlcNI-C2-C12:0-secondary-C12:0|GlcNI-C3-C10:0|GlcNII-C2prime-C12:0-secondary-C12:0|GlcNII-C3prime-C10:0|no AraN  (cytosol)
   Genes: PA5004
   Note: PROTEIN_ASSOCIATION: WapH
PROTEIN_CLASS: null
SOURCE: Curation
DGR: null
DGR_ERROR: null
KEGG: null
METACYC: null
BIGG: null
IMO1056: null
KEGG_PATHWAY: null
METACYC_PATHWAY: null
MODELSEED_PATHWAY: null
REFERENCES: null

67. Pseudomonas LPS alaninetransferase||modified Lipid A|GlcNI-C2-C12:0-secondary-C12:0|GlcNI-C3-C10:0|GlcNII-C2prime-C12:0-secondary-C12:0|GlcNII-C3prime-C10:0|no AraN
   L-Alanyl-tRNA + Pseudomonas aeruginosa LPS - glycoform2||modified Lipid A|GlcNI-C2-C12:0-secondary-C12:0|GlcNI-C3-C10:0|GlcNII-C2prime-C12:0-secondary-C12:0|GlcNII-C3prime-C10:0|no AraN -> tRNA(Ala) + Pseudomonas aeruginosa LPS core precursor 2 + KDO2-lipidA||modified Lipid A|GlcNI-C2-C12:0-secondary-C12:0|GlcNI-C3-C10:0|GlcNII-C2prime-C12:0-secondary-C12:0|GlcNII-C3prime-C10:0|no AraN  (cytosol)
   Genes: null
   Note: PROTEIN_ASSOCIATION: null
PROTEIN_CLASS: null
SOURCE: Curation
DGR: null
DGR_ERROR: null
KEGG: null
METACYC: null
BIGG: null
IMO1056: null
KEGG_PATHWAY: null
METACYC_PATHWAY: null
MODELSEED_PATHWAY: null
REFERENCES: null

68. Pseudomonas LPS beta-D-glucose 1,3-transferase||modified Lipid A|GlcNI-C2-C12:0-secondary-C12:0|GlcNI-C3-C10:0|GlcNII-C2prime-C12:0-secondary-C12:0|GlcNII-C3prime-C10:0|no AraN
   UDP-glucose + Pseudomonas aeruginosa LPS core precursor 2 + KDO2-lipidA||modified Lipid A|GlcNI-C2-C12:0-secondary-C12:0|GlcNI-C3-C10:0|GlcNII-C2prime-C12:0-secondary-C12:0|GlcNII-C3prime-C10:0|no AraN -> UDP + Pseudomonas aeruginosa KDO-lipidA||modified Lipid A|GlcNI-C2-C12:0-secondary-C12:0|GlcNI-C3-C10:0|GlcNII-C2prime-C12:0-secondary-C12:0|GlcNII-C3prime-C10:0|no AraN  (cytosol)
   Genes: null
   Note: PROTEIN_ASSOCIATION: null
PROTEIN_CLASS: null
SOURCE: Curation
DGR: null
DGR_ERROR: null
KEGG: null
METACYC: null
BIGG: null
IMO1056: null
KEGG_PATHWAY: null
METACYC_PATHWAY: null
MODELSEED_PATHWAY: null
REFERENCES: null

69. Pseudomonas LPS glucose 1,6-transferase||modified Lipid A|GlcNI-C2-C12:0-secondary-C12:0|GlcNI-C3-C10:0|GlcNII-C2prime-C12:0-secondary-C12:0|GlcNII-C3prime-C10:0|no AraN
   UDP-glucose + Pseudomonas aeruginosa KDO-lipidA||modified Lipid A|GlcNI-C2-C12:0-secondary-C12:0|GlcNI-C3-C10:0|GlcNII-C2prime-C12:0-secondary-C12:0|GlcNII-C3prime-C10:0|no AraN -> UDP + Pseudomonas aeruginosa LPS core precursor 3 + KDO2-lipidA||modified Lipid A|GlcNI-C2-C12:0-secondary-C12:0|GlcNI-C3-C10:0|GlcNII-C2prime-C12:0-secondary-C12:0|GlcNII-C3prime-C10:0|no AraN  (cytosol)
   Genes: null
   Note: PROTEIN_ASSOCIATION: null
PROTEIN_CLASS: null
SOURCE: Curation
DGR: null
DGR_ERROR: null
KEGG: null
METACYC: null
BIGG: null
IMO1056: null
KEGG_PATHWAY: null
METACYC_PATHWAY: null
MODELSEED_PATHWAY: null
REFERENCES: null

70. Pseudomonasaerugionosa LPS L-Rhamnose 1,3-transferase||modified Lipid A|GlcNI-C2-C12:0-secondary-C12:0|GlcNI-C3-C10:0|GlcNII-C2prime-C12:0-secondary-C12:0|GlcNII-C3prime-C10:0|no AraN
   dTDP-4-oxo-L-rhamnose + Pseudomonas aeruginosa LPS core precursor 3 + KDO2-lipidA||modified Lipid A|GlcNI-C2-C12:0-secondary-C12:0|GlcNI-C3-C10:0|GlcNII-C2prime-C12:0-secondary-C12:0|GlcNII-C3prime-C10:0|no AraN -> H+ + dTDP + Pseudomonas aeruginosa LPS core precursor 5 + KDO2-lipidA||modified Lipid A|GlcNI-C2-C12:0-secondary-C12:0|GlcNI-C3-C10:0|GlcNII-C2prime-C12:0-secondary-C12:0|GlcNII-C3prime-C10:0|no AraN  (cytosol)
   Genes: wapR [PA5000]
   Note: PROTEIN_ASSOCIATION: WapR
PROTEIN_CLASS: 2.4.1.-
SOURCE: Curation
DGR: null
DGR_ERROR: null
KEGG: null
METACYC: null
BIGG: null
IMO1056: null
KEGG_PATHWAY: null
METACYC_PATHWAY: null
MODELSEED_PATHWAY: null
REFERENCES: null

71. Pseudomonasaerugionosa LPS L-Rhamnose 1,6-transferase||modified Lipid A|GlcNI-C2-C12:0-secondary-C12:0|GlcNI-C3-C10:0|GlcNII-C2prime-C12:0-secondary-C12:0|GlcNII-C3prime-C10:0|no AraN
   dTDP-4-oxo-L-rhamnose + Pseudomonas aeruginosa LPS core precursor 3 + KDO2-lipidA||modified Lipid A|GlcNI-C2-C12:0-secondary-C12:0|GlcNI-C3-C10:0|GlcNII-C2prime-C12:0-secondary-C12:0|GlcNII-C3prime-C10:0|no AraN -> H+ + dTDP + Pseudomonas aeruginosa LPS core precursor 6 + KDO2-lipidA||modified Lipid A|GlcNI-C2-C12:0-secondary-C12:0|GlcNI-C3-C10:0|GlcNII-C2prime-C12:0-secondary-C12:0|GlcNII-C3prime-C10:0|no AraN  (cytosol)
   Genes: migA [PA0705]
   Note: PROTEIN_ASSOCIATION: MigA
PROTEIN_CLASS: 2.4.1.-
SOURCE: Curation
DGR: null
DGR_ERROR: null
KEGG: null
METACYC: null
BIGG: null
IMO1056: null
KEGG_PATHWAY: null
METACYC_PATHWAY: null
MODELSEED_PATHWAY: null
REFERENCES: null

72. Heptosyltransferase I||modified Lipid A|GlcNI-C2-C12:0-secondary-C12:0|GlcNI-C3-C10:0|GlcNII-C2prime-C12:0-secondary-C12:0|GlcNII-C3prime-C10:0|no AraN
   ADP-L-glycero-D-manno-heptose + Pseudomonas aeruginosa LPS core precursor 1 + KDO2-lipidA||modified Lipid A|GlcNI-C2-C12:0-secondary-C12:0|GlcNI-C3-C10:0|GlcNII-C2prime-C12:0-secondary-C12:0|GlcNII-C3prime-C10:0|no AraN -> ADP + Pseudomonas aeruginosa LPS - glycoform1||modified Lipid A|GlcNI-C2-C12:0-secondary-C12:0|GlcNI-C3-C10:0|GlcNII-C2prime-C12:0-secondary-C12:0|GlcNII-C3prime-C10:0|no AraN  (cytosol)
   Genes: waaC [PA5011]
   Note: PROTEIN_ASSOCIATION: WaaC
PROTEIN_CLASS: 2.4.-.-
SOURCE: Curation
DGR: null
DGR_ERROR: null
KEGG: null
METACYC: null
BIGG: null
IMO1056: null
KEGG_PATHWAY: null
METACYC_PATHWAY: null
MODELSEED_PATHWAY: null
REFERENCES: null

73. Heptosyltransferase II||modified Lipid A|GlcNI-C2-C12:0-secondary-C12:0|GlcNI-C3-C10:0|GlcNII-C2prime-C12:0-secondary-C12:0(2-OH)|GlcNII-C3prime-C10:0|no AraN
   ADP-L-glycero-D-manno-heptose + Pseudomonas aeruginosa LPS - glycoform1||modified Lipid A|GlcNI-C2-C12:0-secondary-C12:0|GlcNI-C3-C10:0|GlcNII-C2prime-C12:0-secondary-C12:0(2-OH)|GlcNII-C3prime-C10:0|no AraN -> ADP + Pseudomonas aeruginosa LPS core precursor 8 + KDO2-lipidA||modified Lipid A|GlcNI-C2-C12:0-secondary-C12:0|GlcNI-C3-C10:0|GlcNII-C2prime-C12:0-secondary-C12:0(2-OH)|GlcNII-C3prime-C10:0|no AraN  (cytosol)
   Genes: waaF [PA5012]
   Note: PROTEIN_ASSOCIATION: WaaF
PROTEIN_CLASS: 2.4.-.-
SOURCE: Curation
DGR: null
DGR_ERROR: null
KEGG: null
METACYC: null
BIGG: null
IMO1056: null
KEGG_PATHWAY: null
METACYC_PATHWAY: null
MODELSEED_PATHWAY: null
REFERENCES: null

74. Pseudomonas LPS carbamoyltransferase||modified Lipid A|GlcNI-C2-C12:0-secondary-C12:0|GlcNI-C3-C10:0|GlcNII-C2prime-C12:0-secondary-C12:0(2-OH)|GlcNII-C3prime-C10:0|no AraN
   Carbamoylphosphate + Pseudomonas aeruginosa LPS core precursor 8 + KDO2-lipidA||modified Lipid A|GlcNI-C2-C12:0-secondary-C12:0|GlcNI-C3-C10:0|GlcNII-C2prime-C12:0-secondary-C12:0(2-OH)|GlcNII-C3prime-C10:0|no AraN -> Phosphate + Pseudomonas aeruginosa LPS core precursor 4 + KDO2-lipidA||modified Lipid A|GlcNI-C2-C12:0-secondary-C12:0|GlcNI-C3-C10:0|GlcNII-C2prime-C12:0-secondary-C12:0(2-OH)|GlcNII-C3prime-C10:0|no AraN  (cytosol)
   Genes: PA5005
   Note: PROTEIN_ASSOCIATION: WapO
PROTEIN_CLASS: 2.1.3.-
SOURCE: Curation
DGR: null
DGR_ERROR: null
KEGG: null
METACYC: null
BIGG: null
IMO1056: null
KEGG_PATHWAY: null
METACYC_PATHWAY: null
MODELSEED_PATHWAY: null
REFERENCES: null

75. Pseudomonas LPS carbamoylkinase||modified Lipid A|GlcNI-C2-C12:0-secondary-C12:0|GlcNI-C3-C10:0|GlcNII-C2prime-C12:0-secondary-C12:0(2-OH)|GlcNII-C3prime-C10:0|no AraN
   3 ATP + Pseudomonas aeruginosa LPS core precursor 4 + KDO2-lipidA||modified Lipid A|GlcNI-C2-C12:0-secondary-C12:0|GlcNI-C3-C10:0|GlcNII-C2prime-C12:0-secondary-C12:0(2-OH)|GlcNII-C3prime-C10:0|no AraN -> 3 ADP + 3 H+ + Pseudomonas aeruginosa LPS core precursor 9 + KDO2-lipidA||modified Lipid A|GlcNI-C2-C12:0-secondary-C12:0|GlcNI-C3-C10:0|GlcNII-C2prime-C12:0-secondary-C12:0(2-OH)|GlcNII-C3prime-C10:0|no AraN  (cytosol)
   Genes: (PA5008) or (waaP [PA5009])
   Note: PROTEIN_ASSOCIATION: WaaG
PROTEIN_CLASS: 2.7.1.-
SOURCE: Curation
DGR: null
DGR_ERROR: null
KEGG: null
METACYC: null
BIGG: null
IMO1056: null
KEGG_PATHWAY: null
METACYC_PATHWAY: null
MODELSEED_PATHWAY: null
REFERENCES: null

76. Pseudomonas LPS galactosetransferase||modified Lipid A|GlcNI-C2-C12:0-secondary-C12:0|GlcNI-C3-C10:0|GlcNII-C2prime-C12:0-secondary-C12:0(2-OH)|GlcNII-C3prime-C10:0|no AraN
   UDP-galactose + Pseudomonas aeruginosa LPS core precursor 9 + KDO2-lipidA||modified Lipid A|GlcNI-C2-C12:0-secondary-C12:0|GlcNI-C3-C10:0|GlcNII-C2prime-C12:0-secondary-C12:0(2-OH)|GlcNII-C3prime-C10:0|no AraN -> UDP + Pseudomonas aeruginosa KDO2-lipidA||modified Lipid A|GlcNI-C2-C12:0-secondary-C12:0|GlcNI-C3-C10:0|GlcNII-C2prime-C12:0-secondary-C12:0(2-OH)|GlcNII-C3prime-C10:0|no AraN  (cytosol)
   Genes: waaG [PA5010]
   Note: PROTEIN_ASSOCIATION: WaaG
PROTEIN_CLASS: 2.4.1.-
SOURCE: Curation
DGR: null
DGR_ERROR: null
KEGG: null
METACYC: null
BIGG: null
IMO1056: null
KEGG_PATHWAY: null
METACYC_PATHWAY: null
MODELSEED_PATHWAY: null
REFERENCES: null

77. B-D-glucosyltransferase||modified Lipid A|GlcNI-C2-C12:0-secondary-C12:0|GlcNI-C3-C10:0|GlcNII-C2prime-C12:0-secondary-C12:0(2-OH)|GlcNII-C3prime-C10:0|no AraN
   UDP-glucose + Pseudomonas aeruginosa KDO2-lipidA||modified Lipid A|GlcNI-C2-C12:0-secondary-C12:0|GlcNI-C3-C10:0|GlcNII-C2prime-C12:0-secondary-C12:0(2-OH)|GlcNII-C3prime-C10:0|no AraN -> UDP + Pseudomonas aeruginosa LPS - glycoform2||modified Lipid A|GlcNI-C2-C12:0-secondary-C12:0|GlcNI-C3-C10:0|GlcNII-C2prime-C12:0-secondary-C12:0(2-OH)|GlcNII-C3prime-C10:0|no AraN  (cytosol)
   Genes: PA5004
   Note: PROTEIN_ASSOCIATION: WapH
PROTEIN_CLASS: null
SOURCE: Curation
DGR: null
DGR_ERROR: null
KEGG: null
METACYC: null
BIGG: null
IMO1056: null
KEGG_PATHWAY: null
METACYC_PATHWAY: null
MODELSEED_PATHWAY: null
REFERENCES: null

78. Pseudomonas LPS alaninetransferase||modified Lipid A|GlcNI-C2-C12:0-secondary-C12:0|GlcNI-C3-C10:0|GlcNII-C2prime-C12:0-secondary-C12:0(2-OH)|GlcNII-C3prime-C10:0|no AraN
   L-Alanyl-tRNA + Pseudomonas aeruginosa LPS - glycoform2||modified Lipid A|GlcNI-C2-C12:0-secondary-C12:0|GlcNI-C3-C10:0|GlcNII-C2prime-C12:0-secondary-C12:0(2-OH)|GlcNII-C3prime-C10:0|no AraN -> tRNA(Ala) + Pseudomonas aeruginosa LPS core precursor 2 + KDO2-lipidA||modified Lipid A|GlcNI-C2-C12:0-secondary-C12:0|GlcNI-C3-C10:0|GlcNII-C2prime-C12:0-secondary-C12:0(2-OH)|GlcNII-C3prime-C10:0|no AraN  (cytosol)
   Genes: null
   Note: PROTEIN_ASSOCIATION: null
PROTEIN_CLASS: null
SOURCE: Curation
DGR: null
DGR_ERROR: null
KEGG: null
METACYC: null
BIGG: null
IMO1056: null
KEGG_PATHWAY: null
METACYC_PATHWAY: null
MODELSEED_PATHWAY: null
REFERENCES: null

79. Pseudomonas LPS beta-D-glucose 1,3-transferase||modified Lipid A|GlcNI-C2-C12:0-secondary-C12:0|GlcNI-C3-C10:0|GlcNII-C2prime-C12:0-secondary-C12:0(2-OH)|GlcNII-C3prime-C10:0|no AraN
   UDP-glucose + Pseudomonas aeruginosa LPS core precursor 2 + KDO2-lipidA||modified Lipid A|GlcNI-C2-C12:0-secondary-C12:0|GlcNI-C3-C10:0|GlcNII-C2prime-C12:0-secondary-C12:0(2-OH)|GlcNII-C3prime-C10:0|no AraN -> UDP + Pseudomonas aeruginosa KDO-lipidA||modified Lipid A|GlcNI-C2-C12:0-secondary-C12:0|GlcNI-C3-C10:0|GlcNII-C2prime-C12:0-secondary-C12:0(2-OH)|GlcNII-C3prime-C10:0|no AraN  (cytosol)
   Genes: null
   Note: PROTEIN_ASSOCIATION: null
PROTEIN_CLASS: null
SOURCE: Curation
DGR: null
DGR_ERROR: null
KEGG: null
METACYC: null
BIGG: null
IMO1056: null
KEGG_PATHWAY: null
METACYC_PATHWAY: null
MODELSEED_PATHWAY: null
REFERENCES: null

80. Pseudomonas LPS glucose 1,6-transferase||modified Lipid A|GlcNI-C2-C12:0-secondary-C12:0|GlcNI-C3-C10:0|GlcNII-C2prime-C12:0-secondary-C12:0(2-OH)|GlcNII-C3prime-C10:0|no AraN
   UDP-glucose + Pseudomonas aeruginosa KDO-lipidA||modified Lipid A|GlcNI-C2-C12:0-secondary-C12:0|GlcNI-C3-C10:0|GlcNII-C2prime-C12:0-secondary-C12:0(2-OH)|GlcNII-C3prime-C10:0|no AraN -> UDP + Pseudomonas aeruginosa LPS core precursor 3 + KDO2-lipidA||modified Lipid A|GlcNI-C2-C12:0-secondary-C12:0|GlcNI-C3-C10:0|GlcNII-C2prime-C12:0-secondary-C12:0(2-OH)|GlcNII-C3prime-C10:0|no AraN  (cytosol)
   Genes: null
   Note: PROTEIN_ASSOCIATION: null
PROTEIN_CLASS: null
SOURCE: Curation
DGR: null
DGR_ERROR: null
KEGG: null
METACYC: null
BIGG: null
IMO1056: null
KEGG_PATHWAY: null
METACYC_PATHWAY: null
MODELSEED_PATHWAY: null
REFERENCES: null

81. Pseudomonasaerugionosa LPS L-Rhamnose 1,3-transferase||modified Lipid A|GlcNI-C2-C12:0-secondary-C12:0|GlcNI-C3-C10:0|GlcNII-C2prime-C12:0-secondary-C12:0(2-OH)|GlcNII-C3prime-C10:0|no AraN
   dTDP-4-oxo-L-rhamnose + Pseudomonas aeruginosa LPS core precursor 3 + KDO2-lipidA||modified Lipid A|GlcNI-C2-C12:0-secondary-C12:0|GlcNI-C3-C10:0|GlcNII-C2prime-C12:0-secondary-C12:0(2-OH)|GlcNII-C3prime-C10:0|no AraN -> H+ + dTDP + Pseudomonas aeruginosa LPS core precursor 5 + KDO2-lipidA||modified Lipid A|GlcNI-C2-C12:0-secondary-C12:0|GlcNI-C3-C10:0|GlcNII-C2prime-C12:0-secondary-C12:0(2-OH)|GlcNII-C3prime-C10:0|no AraN  (cytosol)
   Genes: wapR [PA5000]
   Note: PROTEIN_ASSOCIATION: WapR
PROTEIN_CLASS: 2.4.1.-
SOURCE: Curation
DGR: null
DGR_ERROR: null
KEGG: null
METACYC: null
BIGG: null
IMO1056: null
KEGG_PATHWAY: null
METACYC_PATHWAY: null
MODELSEED_PATHWAY: null
REFERENCES: null

82. Pseudomonasaerugionosa LPS L-Rhamnose 1,6-transferase||modified Lipid A|GlcNI-C2-C12:0-secondary-C12:0|GlcNI-C3-C10:0|GlcNII-C2prime-C12:0-secondary-C12:0(2-OH)|GlcNII-C3prime-C10:0|no AraN
   dTDP-4-oxo-L-rhamnose + Pseudomonas aeruginosa LPS core precursor 3 + KDO2-lipidA||modified Lipid A|GlcNI-C2-C12:0-secondary-C12:0|GlcNI-C3-C10:0|GlcNII-C2prime-C12:0-secondary-C12:0(2-OH)|GlcNII-C3prime-C10:0|no AraN -> H+ + dTDP + Pseudomonas aeruginosa LPS core precursor 6 + KDO2-lipidA||modified Lipid A|GlcNI-C2-C12:0-secondary-C12:0|GlcNI-C3-C10:0|GlcNII-C2prime-C12:0-secondary-C12:0(2-OH)|GlcNII-C3prime-C10:0|no AraN  (cytosol)
   Genes: migA [PA0705]
   Note: PROTEIN_ASSOCIATION: MigA
PROTEIN_CLASS: 2.4.1.-
SOURCE: Curation
DGR: null
DGR_ERROR: null
KEGG: null
METACYC: null
BIGG: null
IMO1056: null
KEGG_PATHWAY: null
METACYC_PATHWAY: null
MODELSEED_PATHWAY: null
REFERENCES: null

83. Heptosyltransferase I||modified Lipid A|GlcNI-C2-C12:0-secondary-C12:0|GlcNI-C3-C10:0|GlcNII-C2prime-C12:0-secondary-C12:0(2-OH)|GlcNII-C3prime-C10:0|no AraN
   ADP-L-glycero-D-manno-heptose + Pseudomonas aeruginosa LPS core precursor 1 + KDO2-lipidA||modified Lipid A|GlcNI-C2-C12:0-secondary-C12:0|GlcNI-C3-C10:0|GlcNII-C2prime-C12:0-secondary-C12:0(2-OH)|GlcNII-C3prime-C10:0|no AraN -> ADP + Pseudomonas aeruginosa LPS - glycoform1||modified Lipid A|GlcNI-C2-C12:0-secondary-C12:0|GlcNI-C3-C10:0|GlcNII-C2prime-C12:0-secondary-C12:0(2-OH)|GlcNII-C3prime-C10:0|no AraN  (cytosol)
   Genes: waaC [PA5011]
   Note: PROTEIN_ASSOCIATION: WaaC
PROTEIN_CLASS: 2.4.-.-
SOURCE: Curation
DGR: null
DGR_ERROR: null
KEGG: null
METACYC: null
BIGG: null
IMO1056: null
KEGG_PATHWAY: null
METACYC_PATHWAY: null
MODELSEED_PATHWAY: null
REFERENCES: null

84. Heptosyltransferase II||modified Lipid A|GlcNI-C2-C12:0-secondary-C12:0(2-OH)|GlcNI-C3-C10:0|GlcNII-C2prime-C12:0|GlcNII-C3prime-C10:0|no AraN
   ADP-L-glycero-D-manno-heptose + Pseudomonas aeruginosa LPS - glycoform1||modified Lipid A|GlcNI-C2-C12:0-secondary-C12:0(2-OH)|GlcNI-C3-C10:0|GlcNII-C2prime-C12:0|GlcNII-C3prime-C10:0|no AraN -> ADP + Pseudomonas aeruginosa LPS core precursor 8 + KDO2-lipidA||modified Lipid A|GlcNI-C2-C12:0-secondary-C12:0(2-OH)|GlcNI-C3-C10:0|GlcNII-C2prime-C12:0|GlcNII-C3prime-C10:0|no AraN  (cytosol)
   Genes: waaF [PA5012]
   Note: PROTEIN_ASSOCIATION: WaaF
PROTEIN_CLASS: 2.4.-.-
SOURCE: Curation
DGR: null
DGR_ERROR: null
KEGG: null
METACYC: null
BIGG: null
IMO1056: null
KEGG_PATHWAY: null
METACYC_PATHWAY: null
MODELSEED_PATHWAY: null
REFERENCES: null

85. Pseudomonas LPS carbamoyltransferase||modified Lipid A|GlcNI-C2-C12:0-secondary-C12:0(2-OH)|GlcNI-C3-C10:0|GlcNII-C2prime-C12:0|GlcNII-C3prime-C10:0|no AraN
   Carbamoylphosphate + Pseudomonas aeruginosa LPS core precursor 8 + KDO2-lipidA||modified Lipid A|GlcNI-C2-C12:0-secondary-C12:0(2-OH)|GlcNI-C3-C10:0|GlcNII-C2prime-C12:0|GlcNII-C3prime-C10:0|no AraN -> Phosphate + Pseudomonas aeruginosa LPS core precursor 4 + KDO2-lipidA||modified Lipid A|GlcNI-C2-C12:0-secondary-C12:0(2-OH)|GlcNI-C3-C10:0|GlcNII-C2prime-C12:0|GlcNII-C3prime-C10:0|no AraN  (cytosol)
   Genes: PA5005
   Note: PROTEIN_ASSOCIATION: WapO
PROTEIN_CLASS: 2.1.3.-
SOURCE: Curation
DGR: null
DGR_ERROR: null
KEGG: null
METACYC: null
BIGG: null
IMO1056: null
KEGG_PATHWAY: null
METACYC_PATHWAY: null
MODELSEED_PATHWAY: null
REFERENCES: null

86. Pseudomonas LPS carbamoylkinase||modified Lipid A|GlcNI-C2-C12:0-secondary-C12:0(2-OH)|GlcNI-C3-C10:0|GlcNII-C2prime-C12:0|GlcNII-C3prime-C10:0|no AraN
   3 ATP + Pseudomonas aeruginosa LPS core precursor 4 + KDO2-lipidA||modified Lipid A|GlcNI-C2-C12:0-secondary-C12:0(2-OH)|GlcNI-C3-C10:0|GlcNII-C2prime-C12:0|GlcNII-C3prime-C10:0|no AraN -> 3 ADP + 3 H+ + Pseudomonas aeruginosa LPS core precursor 9 + KDO2-lipidA||modified Lipid A|GlcNI-C2-C12:0-secondary-C12:0(2-OH)|GlcNI-C3-C10:0|GlcNII-C2prime-C12:0|GlcNII-C3prime-C10:0|no AraN  (cytosol)
   Genes: (PA5008) or (waaP [PA5009])
   Note: PROTEIN_ASSOCIATION: WaaG
PROTEIN_CLASS: 2.7.1.-
SOURCE: Curation
DGR: null
DGR_ERROR: null
KEGG: null
METACYC: null
BIGG: null
IMO1056: null
KEGG_PATHWAY: null
METACYC_PATHWAY: null
MODELSEED_PATHWAY: null
REFERENCES: null

87. Pseudomonas LPS galactosetransferase||modified Lipid A|GlcNI-C2-C12:0-secondary-C12:0(2-OH)|GlcNI-C3-C10:0|GlcNII-C2prime-C12:0|GlcNII-C3prime-C10:0|no AraN
   UDP-galactose + Pseudomonas aeruginosa LPS core precursor 9 + KDO2-lipidA||modified Lipid A|GlcNI-C2-C12:0-secondary-C12:0(2-OH)|GlcNI-C3-C10:0|GlcNII-C2prime-C12:0|GlcNII-C3prime-C10:0|no AraN -> UDP + Pseudomonas aeruginosa KDO2-lipidA||modified Lipid A|GlcNI-C2-C12:0-secondary-C12:0(2-OH)|GlcNI-C3-C10:0|GlcNII-C2prime-C12:0|GlcNII-C3prime-C10:0|no AraN  (cytosol)
   Genes: waaG [PA5010]
   Note: PROTEIN_ASSOCIATION: WaaG
PROTEIN_CLASS: 2.4.1.-
SOURCE: Curation
DGR: null
DGR_ERROR: null
KEGG: null
METACYC: null
BIGG: null
IMO1056: null
KEGG_PATHWAY: null
METACYC_PATHWAY: null
MODELSEED_PATHWAY: null
REFERENCES: null

88. B-D-glucosyltransferase||modified Lipid A|GlcNI-C2-C12:0-secondary-C12:0(2-OH)|GlcNI-C3-C10:0|GlcNII-C2prime-C12:0|GlcNII-C3prime-C10:0|no AraN
   UDP-glucose + Pseudomonas aeruginosa KDO2-lipidA||modified Lipid A|GlcNI-C2-C12:0-secondary-C12:0(2-OH)|GlcNI-C3-C10:0|GlcNII-C2prime-C12:0|GlcNII-C3prime-C10:0|no AraN -> UDP + Pseudomonas aeruginosa LPS - glycoform2||modified Lipid A|GlcNI-C2-C12:0-secondary-C12:0(2-OH)|GlcNI-C3-C10:0|GlcNII-C2prime-C12:0|GlcNII-C3prime-C10:0|no AraN  (cytosol)
   Genes: PA5004
   Note: PROTEIN_ASSOCIATION: WapH
PROTEIN_CLASS: null
SOURCE: Curation
DGR: null
DGR_ERROR: null
KEGG: null
METACYC: null
BIGG: null
IMO1056: null
KEGG_PATHWAY: null
METACYC_PATHWAY: null
MODELSEED_PATHWAY: null
REFERENCES: null

89. Pseudomonas LPS alaninetransferase||modified Lipid A|GlcNI-C2-C12:0-secondary-C12:0(2-OH)|GlcNI-C3-C10:0|GlcNII-C2prime-C12:0|GlcNII-C3prime-C10:0|no AraN
   L-Alanyl-tRNA + Pseudomonas aeruginosa LPS - glycoform2||modified Lipid A|GlcNI-C2-C12:0-secondary-C12:0(2-OH)|GlcNI-C3-C10:0|GlcNII-C2prime-C12:0|GlcNII-C3prime-C10:0|no AraN -> tRNA(Ala) + Pseudomonas aeruginosa LPS core precursor 2 + KDO2-lipidA||modified Lipid A|GlcNI-C2-C12:0-secondary-C12:0(2-OH)|GlcNI-C3-C10:0|GlcNII-C2prime-C12:0|GlcNII-C3prime-C10:0|no AraN  (cytosol)
   Genes: null
   Note: PROTEIN_ASSOCIATION: null
PROTEIN_CLASS: null
SOURCE: Curation
DGR: null
DGR_ERROR: null
KEGG: null
METACYC: null
BIGG: null
IMO1056: null
KEGG_PATHWAY: null
METACYC_PATHWAY: null
MODELSEED_PATHWAY: null
REFERENCES: null

90. Pseudomonas LPS beta-D-glucose 1,3-transferase||modified Lipid A|GlcNI-C2-C12:0-secondary-C12:0(2-OH)|GlcNI-C3-C10:0|GlcNII-C2prime-C12:0|GlcNII-C3prime-C10:0|no AraN
   UDP-glucose + Pseudomonas aeruginosa LPS core precursor 2 + KDO2-lipidA||modified Lipid A|GlcNI-C2-C12:0-secondary-C12:0(2-OH)|GlcNI-C3-C10:0|GlcNII-C2prime-C12:0|GlcNII-C3prime-C10:0|no AraN -> UDP + Pseudomonas aeruginosa KDO-lipidA||modified Lipid A|GlcNI-C2-C12:0-secondary-C12:0(2-OH)|GlcNI-C3-C10:0|GlcNII-C2prime-C12:0|GlcNII-C3prime-C10:0|no AraN  (cytosol)
   Genes: null
   Note: PROTEIN_ASSOCIATION: null
PROTEIN_CLASS: null
SOURCE: Curation
DGR: null
DGR_ERROR: null
KEGG: null
METACYC: null
BIGG: null
IMO1056: null
KEGG_PATHWAY: null
METACYC_PATHWAY: null
MODELSEED_PATHWAY: null
REFERENCES: null

91. Pseudomonas LPS glucose 1,6-transferase||modified Lipid A|GlcNI-C2-C12:0-secondary-C12:0(2-OH)|GlcNI-C3-C10:0|GlcNII-C2prime-C12:0|GlcNII-C3prime-C10:0|no AraN
   UDP-glucose + Pseudomonas aeruginosa KDO-lipidA||modified Lipid A|GlcNI-C2-C12:0-secondary-C12:0(2-OH)|GlcNI-C3-C10:0|GlcNII-C2prime-C12:0|GlcNII-C3prime-C10:0|no AraN -> UDP + Pseudomonas aeruginosa LPS core precursor 3 + KDO2-lipidA||modified Lipid A|GlcNI-C2-C12:0-secondary-C12:0(2-OH)|GlcNI-C3-C10:0|GlcNII-C2prime-C12:0|GlcNII-C3prime-C10:0|no AraN  (cytosol)
   Genes: null
   Note: PROTEIN_ASSOCIATION: null
PROTEIN_CLASS: null
SOURCE: Curation
DGR: null
DGR_ERROR: null
KEGG: null
METACYC: null
BIGG: null
IMO1056: null
KEGG_PATHWAY: null
METACYC_PATHWAY: null
MODELSEED_PATHWAY: null
REFERENCES: null

92. Pseudomonasaerugionosa LPS L-Rhamnose 1,3-transferase||modified Lipid A|GlcNI-C2-C12:0-secondary-C12:0(2-OH)|GlcNI-C3-C10:0|GlcNII-C2prime-C12:0|GlcNII-C3prime-C10:0|no AraN
   dTDP-4-oxo-L-rhamnose + Pseudomonas aeruginosa LPS core precursor 3 + KDO2-lipidA||modified Lipid A|GlcNI-C2-C12:0-secondary-C12:0(2-OH)|GlcNI-C3-C10:0|GlcNII-C2prime-C12:0|GlcNII-C3prime-C10:0|no AraN -> H+ + dTDP + Pseudomonas aeruginosa LPS core precursor 5 + KDO2-lipidA||modified Lipid A|GlcNI-C2-C12:0-secondary-C12:0(2-OH)|GlcNI-C3-C10:0|GlcNII-C2prime-C12:0|GlcNII-C3prime-C10:0|no AraN  (cytosol)
   Genes: wapR [PA5000]
   Note: PROTEIN_ASSOCIATION: WapR
PROTEIN_CLASS: 2.4.1.-
SOURCE: Curation
DGR: null
DGR_ERROR: null
KEGG: null
METACYC: null
BIGG: null
IMO1056: null
KEGG_PATHWAY: null
METACYC_PATHWAY: null
MODELSEED_PATHWAY: null
REFERENCES: null

93. Pseudomonasaerugionosa LPS L-Rhamnose 1,6-transferase||modified Lipid A|GlcNI-C2-C12:0-secondary-C12:0(2-OH)|GlcNI-C3-C10:0|GlcNII-C2prime-C12:0|GlcNII-C3prime-C10:0|no AraN
   dTDP-4-oxo-L-rhamnose + Pseudomonas aeruginosa LPS core precursor 3 + KDO2-lipidA||modified Lipid A|GlcNI-C2-C12:0-secondary-C12:0(2-OH)|GlcNI-C3-C10:0|GlcNII-C2prime-C12:0|GlcNII-C3prime-C10:0|no AraN -> H+ + dTDP + Pseudomonas aeruginosa LPS core precursor 6 + KDO2-lipidA||modified Lipid A|GlcNI-C2-C12:0-secondary-C12:0(2-OH)|GlcNI-C3-C10:0|GlcNII-C2prime-C12:0|GlcNII-C3prime-C10:0|no AraN  (cytosol)
   Genes: migA [PA0705]
   Note: PROTEIN_ASSOCIATION: MigA
PROTEIN_CLASS: 2.4.1.-
SOURCE: Curation
DGR: null
DGR_ERROR: null
KEGG: null
METACYC: null
BIGG: null
IMO1056: null
KEGG_PATHWAY: null
METACYC_PATHWAY: null
MODELSEED_PATHWAY: null
REFERENCES: null

94. Heptosyltransferase I||modified Lipid A|GlcNI-C2-C12:0-secondary-C12:0(2-OH)|GlcNI-C3-C10:0|GlcNII-C2prime-C12:0|GlcNII-C3prime-C10:0|no AraN
   ADP-L-glycero-D-manno-heptose + Pseudomonas aeruginosa LPS core precursor 1 + KDO2-lipidA||modified Lipid A|GlcNI-C2-C12:0-secondary-C12:0(2-OH)|GlcNI-C3-C10:0|GlcNII-C2prime-C12:0|GlcNII-C3prime-C10:0|no AraN -> ADP + Pseudomonas aeruginosa LPS - glycoform1||modified Lipid A|GlcNI-C2-C12:0-secondary-C12:0(2-OH)|GlcNI-C3-C10:0|GlcNII-C2prime-C12:0|GlcNII-C3prime-C10:0|no AraN  (cytosol)
   Genes: waaC [PA5011]
   Note: PROTEIN_ASSOCIATION: WaaC
PROTEIN_CLASS: 2.4.-.-
SOURCE: Curation
DGR: null
DGR_ERROR: null
KEGG: null
METACYC: null
BIGG: null
IMO1056: null
KEGG_PATHWAY: null
METACYC_PATHWAY: null
MODELSEED_PATHWAY: null
REFERENCES: null

95. Heptosyltransferase II||modified Lipid A|GlcNI-C2-C12:0-secondary-C12:0(2-OH)|GlcNI-C3-C10:0|GlcNII-C2prime-C12:0-secondary-C12:0|GlcNII-C3prime-C10:0|no AraN
   ADP-L-glycero-D-manno-heptose + Pseudomonas aeruginosa LPS - glycoform1||modified Lipid A|GlcNI-C2-C12:0-secondary-C12:0(2-OH)|GlcNI-C3-C10:0|GlcNII-C2prime-C12:0-secondary-C12:0|GlcNII-C3prime-C10:0|no AraN -> ADP + Pseudomonas aeruginosa LPS core precursor 8 + KDO2-lipidA||modified Lipid A|GlcNI-C2-C12:0-secondary-C12:0(2-OH)|GlcNI-C3-C10:0|GlcNII-C2prime-C12:0-secondary-C12:0|GlcNII-C3prime-C10:0|no AraN  (cytosol)
   Genes: waaF [PA5012]
   Note: PROTEIN_ASSOCIATION: WaaF
PROTEIN_CLASS: 2.4.-.-
SOURCE: Curation
DGR: null
DGR_ERROR: null
KEGG: null
METACYC: null
BIGG: null
IMO1056: null
KEGG_PATHWAY: null
METACYC_PATHWAY: null
MODELSEED_PATHWAY: null
REFERENCES: null

96. Pseudomonas LPS carbamoyltransferase||modified Lipid A|GlcNI-C2-C12:0-secondary-C12:0(2-OH)|GlcNI-C3-C10:0|GlcNII-C2prime-C12:0-secondary-C12:0|GlcNII-C3prime-C10:0|no AraN
   Carbamoylphosphate + Pseudomonas aeruginosa LPS core precursor 8 + KDO2-lipidA||modified Lipid A|GlcNI-C2-C12:0-secondary-C12:0(2-OH)|GlcNI-C3-C10:0|GlcNII-C2prime-C12:0-secondary-C12:0|GlcNII-C3prime-C10:0|no AraN -> Phosphate + Pseudomonas aeruginosa LPS core precursor 4 + KDO2-lipidA||modified Lipid A|GlcNI-C2-C12:0-secondary-C12:0(2-OH)|GlcNI-C3-C10:0|GlcNII-C2prime-C12:0-secondary-C12:0|GlcNII-C3prime-C10:0|no AraN  (cytosol)
   Genes: PA5005
   Note: PROTEIN_ASSOCIATION: WapO
PROTEIN_CLASS: 2.1.3.-
SOURCE: Curation
DGR: null
DGR_ERROR: null
KEGG: null
METACYC: null
BIGG: null
IMO1056: null
KEGG_PATHWAY: null
METACYC_PATHWAY: null
MODELSEED_PATHWAY: null
REFERENCES: null

97. Pseudomonas LPS carbamoylkinase||modified Lipid A|GlcNI-C2-C12:0-secondary-C12:0(2-OH)|GlcNI-C3-C10:0|GlcNII-C2prime-C12:0-secondary-C12:0|GlcNII-C3prime-C10:0|no AraN
   3 ATP + Pseudomonas aeruginosa LPS core precursor 4 + KDO2-lipidA||modified Lipid A|GlcNI-C2-C12:0-secondary-C12:0(2-OH)|GlcNI-C3-C10:0|GlcNII-C2prime-C12:0-secondary-C12:0|GlcNII-C3prime-C10:0|no AraN -> 3 ADP + 3 H+ + Pseudomonas aeruginosa LPS core precursor 9 + KDO2-lipidA||modified Lipid A|GlcNI-C2-C12:0-secondary-C12:0(2-OH)|GlcNI-C3-C10:0|GlcNII-C2prime-C12:0-secondary-C12:0|GlcNII-C3prime-C10:0|no AraN  (cytosol)
   Genes: (PA5008) or (waaP [PA5009])
   Note: PROTEIN_ASSOCIATION: WaaG
PROTEIN_CLASS: 2.7.1.-
SOURCE: Curation
DGR: null
DGR_ERROR: null
KEGG: null
METACYC: null
BIGG: null
IMO1056: null
KEGG_PATHWAY: null
METACYC_PATHWAY: null
MODELSEED_PATHWAY: null
REFERENCES: null

98. Pseudomonas LPS galactosetransferase||modified Lipid A|GlcNI-C2-C12:0-secondary-C12:0(2-OH)|GlcNI-C3-C10:0|GlcNII-C2prime-C12:0-secondary-C12:0|GlcNII-C3prime-C10:0|no AraN
   UDP-galactose + Pseudomonas aeruginosa LPS core precursor 9 + KDO2-lipidA||modified Lipid A|GlcNI-C2-C12:0-secondary-C12:0(2-OH)|GlcNI-C3-C10:0|GlcNII-C2prime-C12:0-secondary-C12:0|GlcNII-C3prime-C10:0|no AraN -> UDP + Pseudomonas aeruginosa KDO2-lipidA||modified Lipid A|GlcNI-C2-C12:0-secondary-C12:0(2-OH)|GlcNI-C3-C10:0|GlcNII-C2prime-C12:0-secondary-C12:0|GlcNII-C3prime-C10:0|no AraN  (cytosol)
   Genes: waaG [PA5010]
   Note: PROTEIN_ASSOCIATION: WaaG
PROTEIN_CLASS: 2.4.1.-
SOURCE: Curation
DGR: null
DGR_ERROR: null
KEGG: null
METACYC: null
BIGG: null
IMO1056: null
KEGG_PATHWAY: null
METACYC_PATHWAY: null
MODELSEED_PATHWAY: null
REFERENCES: null

99. B-D-glucosyltransferase||modified Lipid A|GlcNI-C2-C12:0-secondary-C12:0(2-OH)|GlcNI-C3-C10:0|GlcNII-C2prime-C12:0-secondary-C12:0|GlcNII-C3prime-C10:0|no AraN
   UDP-glucose + Pseudomonas aeruginosa KDO2-lipidA||modified Lipid A|GlcNI-C2-C12:0-secondary-C12:0(2-OH)|GlcNI-C3-C10:0|GlcNII-C2prime-C12:0-secondary-C12:0|GlcNII-C3prime-C10:0|no AraN -> UDP + Pseudomonas aeruginosa LPS - glycoform2||modified Lipid A|GlcNI-C2-C12:0-secondary-C12:0(2-OH)|GlcNI-C3-C10:0|GlcNII-C2prime-C12:0-secondary-C12:0|GlcNII-C3prime-C10:0|no AraN  (cytosol)
   Genes: PA5004
   Note: PROTEIN_ASSOCIATION: WapH
PROTEIN_CLASS: null
SOURCE: Curation
DGR: null
DGR_ERROR: null
KEGG: null
METACYC: null
BIGG: null
IMO1056: null
KEGG_PATHWAY: null
METACYC_PATHWAY: null
MODELSEED_PATHWAY: null
REFERENCES: null

100. Pseudomonas LPS alaninetransferase||modified Lipid A|GlcNI-C2-C12:0-secondary-C12:0(2-OH)|GlcNI-C3-C10:0|GlcNII-C2prime-C12:0-secondary-C12:0|GlcNII-C3prime-C10:0|no AraN
   L-Alanyl-tRNA + Pseudomonas aeruginosa LPS - glycoform2||modified Lipid A|GlcNI-C2-C12:0-secondary-C12:0(2-OH)|GlcNI-C3-C10:0|GlcNII-C2prime-C12:0-secondary-C12:0|GlcNII-C3prime-C10:0|no AraN -> tRNA(Ala) + Pseudomonas aeruginosa LPS core precursor 2 + KDO2-lipidA||modified Lipid A|GlcNI-C2-C12:0-secondary-C12:0(2-OH)|GlcNI-C3-C10:0|GlcNII-C2prime-C12:0-secondary-C12:0|GlcNII-C3prime-C10:0|no AraN  (cytosol)
   Genes: null
   Note: PROTEIN_ASSOCIATION: null
PROTEIN_CLASS: null
SOURCE: Curation
DGR: null
DGR_ERROR: null
KEGG: null
METACYC: null
BIGG: null
IMO1056: null
KEGG_PATHWAY: null
METACYC_PATHWAY: null
MODELSEED_PATHWAY: null
REFERENCES: null

Subsystem: Lipopolysaccharide biosynthesis